# Pyruvate metabolism - Phaeobacter inhibens 2.10
KEGG pathway pgl00620
Organism: Phaeobacter inhibens 2.10 (Prokaryotes > Bacteria > Alphaproteobacteria > Phaeobacter)
Projected from a reference pathway through KEGG orthologs, so not all of it need apply to this organism.
Class: Metabolism > Carbohydrate metabolism

[Pyruvate oxidation, pyruvate => acetyl-CoA (module M00307, complete in this genome)]
Step 1: Pyruvate + Thiamin diphosphate => 2-(alpha-Hydroxyethyl)thiamine diphosphate. Pyruvate + Thiamin diphosphate <=> 2-(alpha-Hydroxyethyl)thiamine diphosphate + CO2 (R00014, EC 1.2.4.1). Catalysed by pyruvate dehydrogenase E1 component subunit alpha: pdhA (PGA2_c17350); pyruvate dehydrogenase E1 component subunit beta: pdhB (PGA2_c17360); pyruvate dehydrogenase E1 component: PGA2_c16420.
Step 2: 2-(alpha-Hydroxyethyl)thiamine diphosphate + Enzyme N6-(lipoyl)lysine <=> [Dihydrolipoyllysine-residue acetyltransferase] S-acetyldihydrolipoyllysine + Thiamin diphosphate (R03270, EC 1.2.4.1). Catalysed by pyruvate dehydrogenase E1 component subunit alpha: pdhA; pyruvate dehydrogenase E1 component subunit beta: pdhB; pyruvate dehydrogenase E1 component: PGA2_c16420.
Step 3: [Dihydrolipoyllysine-residue acetyltransferase] S-acetyldihydrolipoyllysine <=> Acetyl-CoA + Enzyme N6-(dihydrolipoyl)lysine. Acetyl-CoA + Enzyme N6-(dihydrolipoyl)lysine <=> CoA + [Dihydrolipoyllysine-residue acetyltransferase] S-acetyldihydrolipoyllysine (R02569, EC 2.3.1.12). Catalysed by pyruvate dehydrogenase E2 component (dihydrolipoyllysine-residue acetyltransferase): pdhC (PGA2_c17370).
- Alternative to steps 1-3: Pyruvate => Acetyl-CoA. Pyruvate + CoA + NAD+ <=> Acetyl-CoA + CO2 + NADH + H+ (R00209, EC 1.2.1.104). Catalysed by pyruvate dehydrogenase E1 component subunit alpha: pdhA; pyruvate dehydrogenase E1 component subunit beta: pdhB; pyruvate dehydrogenase E1 component: PGA2_c16420; dihydrolipoyl dehydrogenase: lpdA (PGA2_95p350), lpd (PGA2_c03140), lpdA1 (PGA2_c17190); pyruvate dehydrogenase E2 component (dihydrolipoyllysine-residue acetyltransferase): pdhC.
Step 4: Enzyme N6-(dihydrolipoyl)lysine <=> Enzyme N6-(lipoyl)lysine. Enzyme N6-(dihydrolipoyl)lysine + NAD+ <=> Enzyme N6-(lipoyl)lysine + NADH + H+ (R07618, EC 1.8.1.4). Catalysed by dihydrolipoyl dehydrogenase: lpdA, lpd, lpdA1.

[Phosphate acetyltransferase-acetate kinase pathway, acetyl-CoA => acetate (module M00579, complete in this genome)]
Step 1: Acetyl-CoA <=> Acetyl phosphate. Acetyl-CoA + Orthophosphate <=> CoA + Acetyl phosphate (R00230, EC 2.3.1.8). Catalysed by phosphate acetyltransferase: PGA2_c26790.
Step 2: Acetyl phosphate <=> Acetate. ATP + Acetate <=> ADP + Acetyl phosphate (R00315, EC 2.7.2.1). Catalysed by acetate kinase: ackA (PGA2_c26780).

[CAM (Crassulacean acid metabolism), light (module M00169, complete in this genome)]
Step 1: (S)-Malate <=> Pyruvate + CO2. (S)-Malate + NADP+ <=> Pyruvate + CO2 + NADPH + H+ (R00216, EC 1.1.1.40). Catalysed by malate dehydrogenase (oxaloacetate-decarboxylating)(NADP+): dme (PGA2_c11910), tme (PGA2_c33200).
Step 2: Pyruvate <=> Phosphoenolpyruvate. ATP + Pyruvate + Orthophosphate <=> AMP + Phosphoenolpyruvate + Diphosphate (R00206, EC 2.7.9.1). Catalysed by pyruvate, orthophosphate dikinase: ppdK (PGA2_c06070).

[Further reactions]
- Oxaloacetate <=> (S)-Malate. (S)-Malate + NAD+ <=> Oxaloacetate + NADH + H+ (R00342, EC 1.1.1.37). Catalysed by malate dehydrogenase: mdh (PGA2_c03210).
- Phosphoenolpyruvate => Pyruvate. ATP + Pyruvate <=> ADP + Phosphoenolpyruvate (R00200, EC 2.7.1.40). Catalysed by pyruvate kinase: pykA (PGA2_c06480).
- Acetate <=> Acetyl adenylate. ATP + Acetate <=> Diphosphate + Acetyl adenylate (R00316, EC 6.2.1.1). Catalysed by acetyl-CoA synthetase: acsA (PGA2_c10160), acs (PGA2_c12900).
- Acetyl adenylate <=> Acetyl-CoA. Acetyl adenylate + CoA <=> AMP + Acetyl-CoA (R00236, EC 6.2.1.1). Catalysed by acetyl-CoA synthetase: acsA, acs.
- Acetyl-CoA => Acetoacetyl-CoA. 2 Acetyl-CoA <=> CoA + Acetoacetyl-CoA (R00238, EC 2.3.1.9). Catalysed by acetyl-CoA C-acetyltransferase: phaA (PGA2_c02990), fadA2 (PGA2_c12030), PGA2_c31450, phbA (PGA2_c32560).
- Acetyl-CoA => (S)-Malate. (S)-Malate + CoA <=> Acetyl-CoA + H2O + Glyoxylate (R00472, EC 2.3.3.9). Catalysed by malate synthase: glcB (PGA2_c09780).
- Pyruvate => Oxaloacetate. ATP + Pyruvate + HCO3- <=> ADP + Orthophosphate + Oxaloacetate (R00344, EC 6.4.1.1). Catalysed by pyruvate carboxylase: pyc (PGA2_c09310).
- Acetyl-CoA => Malonyl-CoA. ATP + Acetyl-CoA + HCO3- <=> ADP + Orthophosphate + Malonyl-CoA (R00742, EC 6.4.1.2). Catalysed by acetyl-CoA carboxylase, biotin carboxylase subunit: accC (PGA2_c12580); acetyl-CoA carboxylase carboxyl transferase subunit alpha: accA (PGA2_c28430); acetyl-CoA carboxylase carboxyl transferase subunit beta: accD (PGA2_c01000); acetyl-CoA carboxylase biotin carboxyl carrier protein: accB (PGA2_c12590).
- Acetyl-CoA => alpha-Isopropylmalate. alpha-Isopropylmalate + CoA <=> Acetyl-CoA + 3-Methyl-2-oxobutanoic acid + H2O (R01213, EC 2.3.3.13). Catalysed by 2-isopropylmalate synthase: PGA2_c16290, leuA (PGA2_c24500).
- (R)-Lactate => Pyruvate. (R)-Lactate + 2 Ferricytochrome c <=> Pyruvate + 2 Ferrocytochrome c + 2 H+ (R00197, EC 1.1.2.4). Catalysed by D-lactate dehydrogenase (cytochrome): PGA2_c26240.
- Oxaloacetate <=> Phosphoenolpyruvate. ATP + Oxaloacetate <=> ADP + Phosphoenolpyruvate + CO2 (R00341, EC 4.1.1.49). Catalysed by phosphoenolpyruvate carboxykinase (ATP): pckA (PGA2_c29750).
- Phosphoenolpyruvate => Pyruvate. Nucleoside triphosphate + Pyruvate <=> NDP + Phosphoenolpyruvate (R02320, EC 2.7.1.40). Catalysed by pyruvate kinase: pykA.
- (S)-Malate <=> Fumarate. (S)-Malate <=> Fumarate + H2O (R01082, EC 4.2.1.2). Catalysed by fumarate hydratase, class II: fumC (PGA2_c13450).
- (S)-Lactate => Pyruvate. (S)-Lactate + 2 Ferricytochrome c <=> Pyruvate + 2 Ferrocytochrome c + 2 H+ (R00196, EC 1.1.2.3). Catalysed by L-lactate dehydrogenase (cytochrome): lldD1 (PGA2_c04470).
- Acetaldehyde <=> Acetate. Acetaldehyde + NAD+ + H2O <=> Acetate + NADH + H+ (R00710, EC 1.2.1.3). Catalysed by aldehyde dehydrogenase (NAD+): betB (PGA2_239p0230), PGA2_239p1560, PGA2_95p210, PGA2_c00580, PGA2_c31070, PGA2_c31290.
- Ethanol <=> Acetaldehyde. Ethanol + NAD+ <=> Acetaldehyde + NADH + H+ (R00754, EC 1.1.1.1). Catalysed by S-(hydroxymethyl)glutathione dehydrogenase / alcohol dehydrogenase: frmA (PGA2_c02100).
- (R)-S-Lactoylglutathione => (R)-Lactate. (R)-S-Lactoylglutathione + H2O <=> Glutathione + (R)-Lactate (R01736, EC 3.1.2.6). Catalysed by hydroxyacylglutathione hydrolase: gloB (PGA2_c23140).
- (R)-S-Lactoylglutathione <=> Methylglyoxal. (R)-S-Lactoylglutathione <=> Glutathione + Methylglyoxal (R02530, EC 4.4.1.5). Catalysed by lactoylglutathione lyase: PGA2_c02880, PGA2_c20060.

[Other genes on the map]
- PGA2_c24600: putative glyoxylate/hydroxypyruvate reductase

[Modules complete in this genome]
- Phosphate acetyltransferase-acetate kinase pathway, acetyl-CoA => acetate (M00579)
- Pyruvate oxidation, pyruvate => acetyl-CoA (M00307)
- CAM (Crassulacean acid metabolism), light (M00169)
